Benzoate degradation in Klebsiella oxytoca
Subsystem of 571.376 (emmamglass/ProbioticsAndWomensHealth), a genome-scale metabolic model of Klebsiella oxytoca. It holds 23 reactions and 39 genes.
The model file names no subsystems; reactions are grouped by the subsystem or pathway that their identifiers have in BiGG, VMH, KEGG or MetaCyc, so a group may be only a fragment of its pathway.
Gene identifiers with a prefix, such as ais:BUW96_02600, appear to be sequence matches in KEGG and can belong to other species.

- 2,3-Dihydroxybenzoate + H+ → Catechol + CO2 in the cytosol. 2,3-Dihydroxybenzoate carboxy-lyase (EC 4.1.1.46), encoded by ais:BUW96_02600.
- O2 + Catechol → cis,cis-Muconate + 2 H+ in the cytosol. Catechol:oxygen 1,2-oxidoreductase(decyclizing) (EC 1.13.11.1), encoded by koc:AB185_22215.
- cis,cis-Muconate + H+ ⇌ (+)-Muconolactone in the cytosol. 2,5-Dihydro-5-oxofuran-2-acetate lyase (decyclizing) (EC 5.5.1.1), encoded by koc:AB185_22205.
- (+)-Muconolactone → 3-oxoadipate-enol-lactone in the cytosol. (S)-5-oxo-2,5-dihydrofuran-2-acetate delta3-delat2-isomerase (EC 5.3.3.4), encoded by koc:AB185_22210.
- 3-oxoadipate-enol-lactone + H2O ⇌ 3-Oxoadipate + H+ in the cytosol. 4-Carboxymethylbut-3-en-4-olide enol-lactonohydrolase (EC 3.1.1.24), encoded by koc:AB185_20110 or sphp:LH20_03890 or nja:NSJP_3744.
- Succinyl-CoA + 3-Oxoadipate ⇌ Succinate + 3-Oxoadipyl-CoA in the cytosol. Succinyl-CoA:3-oxoadipate CoA-transferase (EC 2.8.3.6), encoded by koc:AB185_20090 or koc:AB185_20095.
- 4-Carboxymuconolactone + H+ → 3-oxoadipate-enol-lactone + CO2 in the cytosol. 4-Carboxymuconolactone carboxy-lyase (EC 4.1.1.44), encoded by kox:KOX_07320 or kox:KOX_21735 or hyn:F9K07_05180 or kox:KOX_20900 or kie:NCTC12125_01516 or cfon:HZU75_15240 or fmi:F0R74_09860 or rhy:RD110_24780.
- NADPH + H+ + Acetoacetyl-CoA ⇌ (S)-3-Hydroxybutyryl-CoA + NADP in the cytosol. (S)-3-Hydroxybutanoyl-CoA:NADP+ oxidoreductase (EC 1.1.1.157), encoded by koe:A225_2761.
- 3-Hydroxypimelyl-CoA + NAD ⇌ 3-Ketopimelyl-CoA + NADH + H+ in the cytosol. 3-hydroxypimeloyl-CoA:NAD+ oxidoreductase (EC 1.1.1.259), encoded by kpr:KPR_0289 or kll:BJF97_01155 or kok:KONIH1_20865.
- 3-Ketopimelyl-CoA + CoA ⇌ Glutaryl-CoA + Acetyl-CoA in the cytosol. dicarboxylate 3oxoacyl-coa thiolase (c7:0) (EC 2.3.1.-), encoded by koc:AB185_15455 or koc:AB185_20100 or kox:KOX_07830.
- NADH + O2 + H+ + Benzoate → cis-1,2-dihydroxybenzoate + NAD in the cytosol. benzoate 1,2-dioxygenase (EC 1.14.12.10), encoded by koc:AB185_22225 or koc:AB185_22220 or koc:AB185_22230.
- cis-1,2-dihydroxybenzoate + NAD → NADH + CO2 + Catechol in the cytosol. (1R,6S)-1,6-Dihydroxycyclohexa-2,4-Diene-1-Carboxylate:Nad+ Oxidoreductase (Decarboxylating) (EC 1.3.1.25), encoded by koc:AB185_22235.
- NADPH + O2 + H+ + Benzoate → NADP + cis-1,2-dihydroxybenzoate in the cytosol. rxn03898 (EC 1.14.12.10), encoded by koc:AB185_22225 or koc:AB185_22220 or koc:AB185_22230.
- Parapyruvate ⇌ 2 Pyruvate in the cytosol. 4-Hydroxy-4-Methyl-2-Oxoglutarate Pyruvate-Lyase (Pyruvate-Forming) (EC 4.1.3.17), encoded by mll:B1R94_23490 or vam:C4F17_08315.
- 4-Carboxy-4-hydroxy-2-oxoadipate ⇌ Pyruvate + Oxaloacetate in the cytosol. 4-Carboxy-4-Hydroxy-2-Oxoadipate Oxaloacetate-Lyase (Pyruvate-Forming) (EC 4.1.3.17), encoded by mll:B1R94_23490 or vam:C4F17_08315.
- 4-Carboxymuconolactone → H+ + 3-Carboxy-cis,cis-muconate in the cytosol. 2-Carboxy-2,5-dihydro-5-oxofuran-2-acetate lyase (decyclizing) (EC 5.5.1.2), encoded by kox:KOX_21745.
- O2 + 2,3-Dihydroxybenzoate → 3-Carboxy-2-hydroxymuconate semialdehyde + H+ in the cytosol. 2,3-Dihydroxybenzoate:oxygen 3,4-oxidoreductase (decyclizing) (EC 1.13.11.14), encoded by rdi:CMV14_03920.
- 4-Oxalomesaconate ⇌ 4-Carboxy-2-hydroxyhexa-2,4-dienedioate in the cytosol. rxn07630 (EC 5.3.3.10), encoded by pig:EGT29_21015.
- NADPH + O2 + H+ + 4-Hydroxybenzoate → H2O + NADP + Protocatechuate in the cytosol. 4-Hydroxybenzoate,Nadph:Oxygen Oxidoreductase (3-Hydroxylating) (EC 1.14.13.2, 1.14.13.33), encoded by koc:AB185_32260.
- O2 + Protocatechuate → 3-Carboxy-cis,cis-muconate + 2 H+ in the cytosol. Protocatechuate:oxygen 3,4-oxidoreductase (decyclizing) (EC 1.13.11.3), encoded by klw:DA718_15360 or kox:KOX_19620.
- 2-Hydroxycyclohexane-1-carboxyl-CoA + NAD → 2-Oxocyclohexane-1-carbonyl-CoA + NADH + H+ in the cytosol. rxn03864 (EC 1.1.1.-), encoded by sen:SACE_4767.
- 2-Hydroxymuconate ⇌ 4-Oxalocrotonate in the cytosol. 4-oxalocrotonate tautomerase (EC 5.3.2.-, 5.3.2.6), encoded by kox:KOX_19920.
- NADH + O2 + H+ + 3-Hydroxybenzoate → H2O + NAD + Gentisate in the cytosol. 3-hydroxybenzoate,NADH:oxygen oxidoreductase (6-hydroxylating) (EC 1.14.13.24), encoded by koc:AB185_16310.

Genes: ais:BUW96_02600, koc:AB185_15455, koc:AB185_20100, kox:KOX_07830, kox:KOX_07320, kox:KOX_21735, hyn:F9K07_05180, kox:KOX_20900, kie:NCTC12125_01516, cfon:HZU75_15240, fmi:F0R74_09860, rhy:RD110_24780, koe:A225_2761, koc:AB185_20110, sphp:LH20_03890, nja:NSJP_3744, koc:AB185_22210, kpr:KPR_0289, kll:BJF97_01155, kok:KONIH1_20865, koc:AB185_22205, koc:AB185_22225, koc:AB185_22220, koc:AB185_22230, mll:B1R94_23490, vam:C4F17_08315, koc:AB185_22215, koc:AB185_22235, klw:DA718_15360, kox:KOX_19620, kox:KOX_21745, koc:AB185_20090, koc:AB185_20095, rdi:CMV14_03920, pig:EGT29_21015, koc:AB185_32260, sen:SACE_4767, kox:KOX_19920, koc:AB185_16310